SRR9219909.asm1 (Gibbons-Lab/2021_microbiome_course_data): Murein Recycling
Organism: an organism or community that the file does not name
22 reactions and 9 genes.
The model file names no subsystems; reactions are grouped by the subsystem or pathway that their identifiers have in BiGG, VMH, KEGG or MetaCyc, so a group may be only a fragment of its pathway.

1. D-alanine-D-alanine dipeptidase (ALAALAD), EC 3.4.13.22
   D-Alanyl-D-alanine + H2O => 2 D-Alanine  (cytosol)
   Genes: k141_134_262
   Rhea 20661, 20662; KEGG R07651; MetaNetX MNXR95675

2. L-alanyl-gamma-L-glutamate peptidase (LALGP), EC 3.4.13.18
   L-alanine-L-glutamate + H2O => L-Alanine + L-Glutamate  (cytosol)
   Rhea 29335, 29336; MetaNetX MNXR101011

3. Murein D,D-endopeptidase (murein3px4p) (periplasm) (MDDEP2pp)
   H2O + Two disacharide linked murein units, tripeptide crosslinked tetrapeptide (A2pm->D-ala) (middle of chain) => Two linked disacharide tetrapeptide and tripeptide murein units (uncrosslinked, middle of chain)  (periplasm)
   MetaNetX MNXR101435

4. Murein lytic transglycosylase (murein4p3p) (periplasm) (MLTGY2pp)
   Two linked disacharide tetrapeptide and tripeptide murein units (uncrosslinked, middle of chain) => N-Acetyl-D-glucosamine(anhydrous)N-Acetylmuramyl-tripeptide + N-Acetyl-D-glucosamine(anhydrous)N-Acetylmuramyl-tetrapeptide  (periplasm)
   MetaNetX MNXR143246

5. N-Acetyl-D-glucosamine(anhydrous)N-Acetylmuramyl-tripeptide amidase (periplasm) (AGM3PApp)
   N-Acetyl-D-glucosamine(anhydrous)N-Acetylmuramyl-tripeptide + H2O => L-alanine-D-glutamate-meso-2,6-diaminoheptanedioate + N-Acetyl-D-glucosamine(anhydrous)N-Acetylmuramic acid  (periplasm)
   MetaNetX MNXR95543

6. Tripeptide (LalaDgluMdap) transport via ABC system (periplasm) (3PEPTabcpp)
   L-alanine-D-glutamate-meso-2,6-diaminoheptanedioate [periplasm] + ATP [cytosol] + H2O [cytosol] => L-alanine-D-glutamate-meso-2,6-diaminoheptanedioate [cytosol] + ADP [cytosol] + H+ [cytosol] + Phosphate [cytosol]
   Genes: k141_139_117 or (k141_134_143 and k141_134_144 and k141_139_119) or (k141_134_143 and k141_134_144 and k141_247_12) or (k141_134_144 and k141_139_117 and k141_139_119) or (k141_134_144 and k141_139_117 and k141_139_89) or (k141_134_144 and k141_139_117 and k141_247_12)
   MetaNetX MNXR94970

7. UDP-N-acetylmuramate:L-alanyl-gamma-D-glutamyl-meso-diaminopimelate ligase (UM3PL)
   L-alanine-D-glutamate-meso-2,6-diaminoheptanedioate + ATP + UDP-N-acetylmuramate => ADP + H+ + Phosphate + UDP-N-acetylmuramoyl-L-alanyl-D-gamma-glutamyl-meso-2,6-diaminopimelate  (cytosol)
   Genes: k141_139_126
   MetaNetX MNXR143440

8. GlcNAc-anhMurNAc transport in via proton symport (periplasm) (AGMt2pp)
   N-Acetyl-D-glucosamine(anhydrous)N-Acetylmuramic acid [periplasm] + H+ [periplasm] => N-Acetyl-D-glucosamine(anhydrous)N-Acetylmuramic acid [cytosol] + H+ [cytosol]
   MetaNetX MNXR95555

9. N-Acetyl-D-glucosamine(anhydrous)N-Acetylmuramyl beta -1,4-N-acetylglucosaminidase (AGMH)
   N-Acetyl-D-glucosamine(anhydrous)N-Acetylmuramic acid + H2O => N-Acetyl-D-glucosamine + 1,6-anhydrous-N-Acetylmuramate  (cytosol)
   Genes: k141_41_21
   MetaNetX MNXR95550

10. N-acetylglucosamine kinase (ACGAMK), EC 2.7.1.59
   N-Acetyl-D-glucosamine + ATP => N-Acetyl-D-glucosamine 6-phosphate + ADP + H+  (cytosol)
   Rhea 17417, 17418; KEGG R01201; MetaNetX MNXR95249

11. 1,6-anhydrous-N-Acetylmuramate kinase (ANHMK)
   1,6-anhydrous-N-Acetylmuramate + ATP + H2O => N-acetylmuramate 6-phosphate + ADP + H+  (cytosol)
   MetaNetX MNXR95840

12. GlcNAc-anhMurNAc tripeptide transport in via proton symport (periplasm) (AGM3Pt2pp)
   N-Acetyl-D-glucosamine(anhydrous)N-Acetylmuramyl-tripeptide [periplasm] + H+ [periplasm] => N-Acetyl-D-glucosamine(anhydrous)N-Acetylmuramyl-tripeptide [cytosol] + H+ [cytosol]
   MetaNetX MNXR95545

13. N-Acetyl-D-glucosamine(anhydrous)N-Acetylmuramyl-tripeptide beta -1,4-N-acetylglucosaminidase (AGM3PH)
   N-Acetyl-D-glucosamine(anhydrous)N-Acetylmuramyl-tripeptide + H2O => N-Acetyl-D-glucosamine + 1,6-anhydrous-N-Acetylmuramyl-tripeptide  (cytosol)
   Genes: k141_41_21
   MetaNetX MNXR95544

14. Anhydrous-N-Acetylmuramyl-tripeptide amidase (AM3PA)
   1,6-anhydrous-N-Acetylmuramyl-tripeptide + H2O => L-alanine-D-glutamate-meso-2,6-diaminoheptanedioate + 1,6-anhydrous-N-Acetylmuramate  (cytosol)
   MetaNetX MNXR95792

15. N-Acetyl-D-glucosamine(anhydrous)N-Acetylmuramyl-tetrapeptide amidase (periplasm) (AGM4PApp)
   N-Acetyl-D-glucosamine(anhydrous)N-Acetylmuramyl-tetrapeptide + H2O => L-alanine-D-glutamate-meso-2,6-diaminoheptanedioate-D-alanine + N-Acetyl-D-glucosamine(anhydrous)N-Acetylmuramic acid  (periplasm)
   MetaNetX MNXR95546

16. Tetrapeptide (LalaDgluMdapDala) transport via ABC system (periplasm) (4PEPTabcpp)
   L-alanine-D-glutamate-meso-2,6-diaminoheptanedioate-D-alanine [periplasm] + ATP [cytosol] + H2O [cytosol] => L-alanine-D-glutamate-meso-2,6-diaminoheptanedioate-D-alanine [cytosol] + ADP [cytosol] + H+ [cytosol] + Phosphate [cytosol]
   Genes: k141_139_117 or (k141_134_143 and k141_134_144 and k141_139_119) or (k141_134_143 and k141_134_144 and k141_247_12) or (k141_134_144 and k141_139_117 and k141_139_119) or (k141_134_144 and k141_139_117 and k141_139_89) or (k141_134_144 and k141_139_117 and k141_247_12)
   MetaNetX MNXR95050

17. UDP-N-acetylmuramate:L-alanyl-gamma-D-glutamyl-meso-diaminopimelate-D-alanine ligase (UM4PL)
   L-alanine-D-glutamate-meso-2,6-diaminoheptanedioate-D-alanine + ATP + UDP-N-acetylmuramate => ADP + H+ + Phosphate + UDP-N-acetylmuramoyl-L-alanyl-D-gamma-glutamyl-meso-2,6-diaminopimelate-D-alanine  (cytosol)
   Genes: k141_139_126
   MetaNetX MNXR143441

18. UDP-N-acetylmuramoyl-L-alanyl-D-gamma-glutamyl-meso-2,6-diaminopimelate-D-alanine L,D-carboxypeptidase (UM4PCP)
   H2O + UDP-N-acetylmuramoyl-L-alanyl-D-gamma-glutamyl-meso-2,6-diaminopimelate-D-alanine => D-Alanine + UDP-N-acetylmuramoyl-L-alanyl-D-gamma-glutamyl-meso-2,6-diaminopimelate  (cytosol)
   MetaNetX MNXR105116

19. GlcNAc-anhMurNAc tetrapeptide transport in via proton symport (periplasm) (AGM4Pt2pp)
   N-Acetyl-D-glucosamine(anhydrous)N-Acetylmuramyl-tetrapeptide [periplasm] + H+ [periplasm] => N-Acetyl-D-glucosamine(anhydrous)N-Acetylmuramyl-tetrapeptide [cytosol] + H+ [cytosol]
   MetaNetX MNXR95549

20. N-Acetyl-D-glucosamine(anhydrous)N-Acetylmuramyl-tetrapeptide beta -1,4-N-acetylglucosaminidase (AGM4PH)
   N-Acetyl-D-glucosamine(anhydrous)N-Acetylmuramyl-tetrapeptide + H2O => N-Acetyl-D-glucosamine + 1,6-anhydrous-N-Acetylmuramyl-tetrapeptide  (cytosol)
   Genes: k141_41_21
   MetaNetX MNXR95548

21. Anhydrous-N-Acetylmuramyl-tetrapeptide amidase (AM4PA)
   1,6-anhydrous-N-Acetylmuramyl-tetrapeptide + H2O => L-alanine-D-glutamate-meso-2,6-diaminoheptanedioate-D-alanine + 1,6-anhydrous-N-Acetylmuramate  (cytosol)
   MetaNetX MNXR95793

22. Murein L,D-endopeptidase (murein5px3p) (periplasm) (MLDEP2pp)
   H2O + Two disacharide linked murein units, pentapeptide corsslinked tripeptide (A2pm->A2pm) (middle of chain) => Two linked disacharide pentapeptide and tripeptide murein units (uncrosslinked, middle of chain)  (periplasm)
   MetaNetX MNXR143243